One subsystem of Gut microbiome atlas model msp_0757, a genome-scale metabolic model of [Clostridium] sp. 28 12 & CAG:356 (metagenomic species pangenome msp_0757): 6 reactions.
The model file names no subsystems; reactions are grouped by the subsystem or pathway that their identifiers have in BiGG, VMH, KEGG or MetaCyc, so a group may be only a fragment of its pathway.

1. acetaldehyde:NAD+ oxidoreductase (CoA-acetylating), EC 1.2.1.10
   NAD + CoA + Acetaldehyde => NADH + Acetyl-CoA + H+  (cytosol)

2. L-Phenylalanine:2-oxoglutarate aminotransferase, EC 2.6.1.1, 2.6.1.1, 2.6.1.9, 2.6.1.5, 2.6.1.57, 2.6.1.58, 2.6.1.9
   2-Oxoglutarate + L-Phenylalanine <=> L-Glutamate + Phenylpyruvate  (cytosol)

3. Succinyl-CoA:acetyl-CoA C-acyltransferase, EC 2.3.1.16, 2.3.1.174
   CoA + 3-Oxoadipyl-CoA => Acetyl-CoA + Succinyl-CoA  (cytosol)

4. S-Adenosyl-L-methionine:caffeoyl-CoA 3-O-methyltransferase, EC 2.1.1.104
   S-Adenosyl-L-methionine + Caffeoyl-CoA => S-Adenosyl-homocysteine + H+ + Feruloyl-CoA  (cytosol)

5. Phenylglyoxylate:NAD+ oxidoreductase, EC 1.2.1.58
   NAD + CoA + Benzoylformate => NADH + CO2 + Benzoyl-CoA  (cytosol)

6. Phenethylamine:oxygen oxidoreductase (deaminating), EC 1.4.3.21, 1.4.3.4, 1.4.3.6
   H2O + O2 + Phenethylamine => NH3 + H2O2 + alpha-Tolualdehyde  (cytosol)

Subsystem: Phenylalanine metabolism